Cardiolipin Biosynthesis CL(18:0/22:6(4Z,7Z,10Z,13Z,16Z,19Z)/22:5(4Z,7Z,10Z,13Z,16Z)/20:5(5Z,8Z,11Z,14Z,17Z)) (SMP0213774)

Organism: Homo sapiens
Category: Metabolite Pathway / Metabolic

Description
Cardiolipin (CL) is an important component of the inner mitochondrial membrane where it constitutes about 20% of the total lipid composition. It is essential for the optimal function of numerous enzymes that are involved in mitochondrial energy metabolism (Wikipedia). Cardiolipin biosynthesis occurs mainly in the mitochondria, but there also exists an alternative synthesis route for CDP-diacylglycerol that takes place in the endoplasmic reticulum. This second route may supplement this pathway. All membrane-localized enzymes are coloured dark green in the image. First, dihydroxyacetone phosphate (or glycerone phosphate) from glycolysis is used by the cytosolic enzyme glycerol-3-phosphate dehydrogenase [NAD(+)] to synthesize sn-glycerol 3-phosphate. Second, the mitochondrial outer membrane enzyme glycerol-3-phosphate acyltransferase esterifies an acyl-group to the sn-1 position of sn-glycerol 3-phosphate to form 1-acyl-sn-glycerol 3-phosphate (lysophosphatidic acid or LPA). Third, the enzyme 1-acyl-sn-glycerol-3-phosphate acyltransferase converts LPA into phosphatidic acid (PA or 1,2-diacyl-sn-glycerol 3-phosphate) by esterifying an acyl-group to the sn-2 position of the glycerol backbone. PA is then transferred to the inner mitochondrial membrane to continue cardiolipin synthesis. Fourth, magnesium-dependent phosphatidate cytidylyltransferase catalyzes the conversion of PA into CDP-diacylglycerol. Fifth, CDP-diacylglycerol--glycerol-3-phosphate 3-phosphatidyltransferase synthesizes phosphatidylglycerophosphate (PGP). Sixth, phosphatidylglycerophosphatase and protein-tyrosine phosphatase dephosphorylates PGP to form phosphatidylglycerol (PG). Last, cardiolipin synthase catalyzes the synthesis of cardiolipin by transferring a phosphatidyl group from a second CDP-diacylglycerol to PG. It requires a divalent metal cation cofactor.

Reactions among these elements
1. Dihydroxyacetone phosphate + NADH => Glycerol 3-phosphate + NAD; enzyme: Glycerol-3-phosphate dehydrogenase [NAD(+)], cytoplasmic (GPD1)
2. LysoPA(18:0/0:0) + Docosahexaenoyl-CoA => PA(18:0/22:6(4Z,7Z,10Z,13Z,16Z,19Z)) + Coenzyme A; enzyme: 1-Acyl-sn-glycerol-3-phosphate acyltransferase epsilon (AGPAT5)
3. Cytidine triphosphate + PA(18:0/22:6(4Z,7Z,10Z,13Z,16Z,19Z)) => Pyrophosphate + CDP-DG(18:0/22:6(4Z,7Z,10Z,13Z,16Z,19Z)); enzyme: Phosphatidate cytidylyltransferase 2 (CDS2)
4. CDP-DG(18:0/22:6(4Z,7Z,10Z,13Z,16Z,19Z)) + Glycerol 3-phosphate => PGP(18:0/22:6(4Z,7Z,10Z,13Z,16Z,19Z)) + Cytidine monophosphate; enzyme: CDP-diacylglycerol--glycerol-3-phosphate 3-phosphatidyltransferase, mitochondrial (PGS1)

Proteins
Glycerol-3-phosphate dehydrogenase [NAD(+)], cytoplasmic (GPD1, P21695); 1-Acyl-sn-glycerol-3-phosphate acyltransferase epsilon (AGPAT5, Q9NUQ2); Phosphatidate cytidylyltransferase 2 (CDS2, O95674); CDP-diacylglycerol--glycerol-3-phosphate 3-phosphatidyltransferase, mitochondrial (PGS1, Q32NB8); Phosphatidylglycerophosphatase and protein-tyrosine phosphatase 1 (PTPMT1, Q8WUK0); Cardiolipin synthase (CRLS1, Q9UJA2); Glycerol-3-phosphate acyltransferase

Genes in the diagram
GPAM

Metabolites
CDP-DG(18:0/22:6(4Z,7Z,10Z,13Z,16Z,19Z)); Coenzyme A; Cytidine monophosphate; Cytidine triphosphate; Dihydroxyacetone phosphate; Docosahexaenoyl-CoA; Glycerol 3-phosphate; Heptadecanoyl-CoA; Hydrogen Ion; LysoPA(18:0/0:0); NAD; NADH; PA(18:0/22:6(4Z,7Z,10Z,13Z,16Z,19Z)); PG(16:0/16:0); PGP(18:0/22:6(4Z,7Z,10Z,13Z,16Z,19Z)); Phosphate; Pyrophosphate; Water

References
PMID 16678169, PMID 21173190, PMID 22409430, PMID 18238778, PMID 16460752, PMID 24549054, PMID 7772607, PMID 14702039, PMID 17974005